Cyanoamino acid metabolism in Chlamydia trachomatis L2/434/Bu(f)
Subsystem of Path2Models BMID000000142811, a genome-scale metabolic model of Chlamydia trachomatis L2/434/Bu(f). It holds 1 reaction and 1 gene.
The model assigns no subsystems; reactions are grouped by the KEGG pathway of their KEGG reaction, so a group may be only a fragment of its pathway. Arrows are two-way because the pipeline did not curate directions.

- (6R)-5,10-methylenetetrahydrofolate + H2O + glycine ⇌ L-serine + (6S)-5,6,7,8-tetrahydrofolate in the intracellular. 5,10-Methylenetetrahydrofolate:glycine hydroxymethyltransferase (EC 2.1.2.1), encoded by MetaCyc_GJU4_458_MONOMER.